Path2Models BMID000000141800: Stilbenoid, diarylheptanoid and gingerol biosynthesis
Organism: Rhodopirellula baltica (strain SH1)
1 reaction and 2 genes.
The model assigns no subsystems; reactions are grouped by the KEGG pathway of their KEGG reaction, so a group may be only a fragment of its pathway. Arrows are two-way because the pipeline did not curate directions.

- piceatannol <=> trans-resveratrol in the intracellular. R04257 (EC 1.14.-.-), encoded by RB13025 or RB13026. KEGG R04257.

Genes: RB13025, RB13026